edd-s34l373t13-poxB-2N (JBEI/edd): Glycerophospholipid Metabolism (part 2 of 2)
Organism: Escherichia coli str. K-12 substr. MG1655
246 reactions and 24 genes.

- 2-Acyl-sn-glycero-3-phosphoglycerol (n-C18:1) + ATP + octadecenoate (n-C18:1) -> AMP + Phosphatidylglycerol (dioctadec-11-enoyl, n-C18:1) + Diphosphate in the cytoplasm. 2-acyl-glycerophospho-glycerol acyltransferase (n-C18:1) (EC 2.3.1.40), encoded by aas.
- Acetol + H+ + NADH -> (R)-Propane-1,2-diol + NAD+ in the cytoplasm. aldose reductase (acetol), encoded by gldA.
- sn-Glycero-3-phosphocholine + H2O -> Choline + Glycerol 3-phosphate + H+ in the cytoplasm. Glycerophosphodiester phosphodiesterase (Glycerophosphocholine) (EC 3.1.4.46), encoded by ugpQ.
- sn-Glycero-3-phosphocholine + H2O -> Choline + Glycerol 3-phosphate + H+ in the periplasm. Glycerophosphodiester phosphodiesterase (Glycerophosphocholine) (EC 3.1.4.46), encoded by glpQ.
- Glycerophosphoserine + H2O -> Glycerol 3-phosphate + H+ + L-Serine in the cytoplasm. Glycerophosphodiester phosphodiesterase (Glycerophosphoserine) (EC 3.1.4.46), encoded by ugpQ.
- Glycerophosphoserine + H2O -> Glycerol 3-phosphate + H+ + L-Serine in the periplasm. Glycerophosphodiester phosphodiesterase (Glycerophosphoserine) (EC 3.1.4.46), encoded by glpQ.
- sn-Glycero-3-phospho-1-inositol + H2O -> Glycerol 3-phosphate + H+ + myo-Inositol in the cytoplasm. Glycerophosphodiester phosphodiesterase (Glycerophosphoinositol) (EC 3.1.4.46), encoded by ugpQ.
- sn-Glycero-3-phospho-1-inositol + H2O -> Glycerol 3-phosphate + H+ + myo-Inositol in the periplasm. Glycerophosphodiester phosphodiesterase (Glycerophosphoinositol) (EC 3.1.4.46), encoded by glpQ.
- 2-dodecanoyl-sn-glycerol 3-phosphate + H2O -> Dodecanoate (n-C12:0) + Glycerol 3-phosphate + 2 H+ in the cytoplasm. Lysophospholipase L2 (2-acylglycerophosphotidate, n-C12:0) (EC 3.1.1.5), encoded by pldB.
- 2-tetradecanoyl-sn-glycerol 3-phosphate + H2O -> Glycerol 3-phosphate + 2 H+ + tetradecanoate (n-C14:0) in the cytoplasm. Lysophospholipase L2 (2-acylglycerophosphotidate, n-C14:0) (EC 3.1.1.5), encoded by pldB.
- 2-tetradec-7-enoyl-sn-glycerol 3-phosphate + H2O -> Glycerol 3-phosphate + 2 H+ + tetradecenoate (n-C14:1) in the cytoplasm. Lysophospholipase L2 (2-acylglycerophosphotidate, n-C14:1) (EC 3.1.1.5), encoded by pldB.
- 2-hexadecanoyl-sn-glycerol 3-phosphate + H2O -> Glycerol 3-phosphate + 2 H+ + Hexadecanoate (n-C16:0) in the cytoplasm. Lysophospholipase L2 (2-acylglycerophosphotidate, n-C16:0) (EC 3.1.1.5), encoded by pldB.
- 2-hexadec-9-enoyl-sn-glycerol 3-phosphate + H2O -> Glycerol 3-phosphate + 2 H+ + Hexadecenoate (n-C16:1) in the cytoplasm. Lysophospholipase L2 (2-acylglycerophosphotidate, n-C16:1) (EC 3.1.1.5), encoded by pldB.
- 2-octadecanoyl-sn-glycerol 3-phosphate + H2O -> Glycerol 3-phosphate + 2 H+ + octadecanoate (n-C18:0) in the cytoplasm. Lysophospholipase L2 (2-acylglycerophosphotidate, n-C18:0) (EC 3.1.1.5), encoded by pldB.
- 2-octadec-11-enoyl-sn-glycerol 3-phosphate + H2O -> Glycerol 3-phosphate + 2 H+ + octadecenoate (n-C18:1) in the cytoplasm. Lysophospholipase L2 (2-acylglycerophosphotidate, n-C18:1) (EC 3.1.1.5), encoded by pldB.
- 2-Acyl-sn-glycero-3-phosphoethanolamine (n-C12:0) + H2O -> Dodecanoate (n-C12:0) + sn-Glycero-3-phosphoethanolamine + H+ in the cytoplasm. Lysophospholipase L2 (2-acylglycerophosphoethanolamine, n-C12:0) (EC 3.1.1.5), encoded by pldB.
- 2-Acyl-sn-glycero-3-phosphoethanolamine (n-C14:0) + H2O -> sn-Glycero-3-phosphoethanolamine + H+ + tetradecanoate (n-C14:0) in the cytoplasm. Lysophospholipase L2 (2-acylglycerophosphoethanolamine, n-C14:0) (EC 3.1.1.5), encoded by pldB.
- 2-Acyl-sn-glycero-3-phosphoethanolamine (n-C14:1) + H2O -> sn-Glycero-3-phosphoethanolamine + H+ + tetradecenoate (n-C14:1) in the cytoplasm. Lysophospholipase L2 (2-acylglycerophosphoethanolamine, n-C14:1) (EC 3.1.1.5), encoded by pldB.
- 2-Acyl-sn-glycero-3-phosphoethanolamine (n-C16:0) + H2O -> sn-Glycero-3-phosphoethanolamine + H+ + Hexadecanoate (n-C16:0) in the cytoplasm. Lysophospholipase L2 (2-acylglycerophosphoethanolamine, n-C16:0) (EC 3.1.1.5), encoded by pldB.
- 2-Acyl-sn-glycero-3-phosphoethanolamine (n-C16:1) + H2O -> sn-Glycero-3-phosphoethanolamine + H+ + Hexadecenoate (n-C16:1) in the cytoplasm. Lysophospholipase L2 (2-acylglycerophosphoethanolamine, n-C16:1) (EC 3.1.1.5), encoded by pldB.
- 2-Acyl-sn-glycero-3-phosphoethanolamine (n-C18:0) + H2O -> sn-Glycero-3-phosphoethanolamine + H+ + octadecanoate (n-C18:0) in the cytoplasm. Lysophospholipase L2 (2-acylglycerophosphoethanolamine, n-C18:0) (EC 3.1.1.5), encoded by pldB.
- 2-Acyl-sn-glycero-3-phosphoethanolamine (n-C18:1) + H2O -> sn-Glycero-3-phosphoethanolamine + H+ + octadecenoate (n-C18:1) in the cytoplasm. Lysophospholipase L2 (2-acylglycerophosphoethanolamine, n-C18:1) (EC 3.1.1.5), encoded by pldB.
- 2-Acyl-sn-glycero-3-phosphoglycerol (n-C12:0) + H2O -> Dodecanoate (n-C12:0) + Glycerophosphoglycerol + H+ in the cytoplasm. Lysophospholipase L2 (2-acylglycerophosphoglycerol, n-C12:0) (EC 3.1.1.5), encoded by pldB.
- 2-Acyl-sn-glycero-3-phosphoglycerol (n-C14:0) + H2O -> Glycerophosphoglycerol + H+ + tetradecanoate (n-C14:0) in the cytoplasm. Lysophospholipase L2 (2-acylglycerophosphoglycerol, n-C14:0) (EC 3.1.1.5), encoded by pldB.
- 2-Acyl-sn-glycero-3-phosphoglycerol (n-C14:1) + H2O -> Glycerophosphoglycerol + H+ + tetradecenoate (n-C14:1) in the cytoplasm. Lysophospholipase L2 (2-acylglycerophosphoglycerol, n-C14:1) (EC 3.1.1.5), encoded by pldB.
- 2-Acyl-sn-glycero-3-phosphoglycerol (n-C16:0) + H2O -> Glycerophosphoglycerol + H+ + Hexadecanoate (n-C16:0) in the cytoplasm. Lysophospholipase L2 (2-acylglycerophosphoglycerol, n-C16:0) (EC 3.1.1.5), encoded by pldB.
- 2-Acyl-sn-glycero-3-phosphoglycerol (n-C16:1) + H2O -> Glycerophosphoglycerol + H+ + Hexadecenoate (n-C16:1) in the cytoplasm. Lysophospholipase L2 (2-acylglycerophosphoglycerol, n-C16:1) (EC 3.1.1.5), encoded by pldB.
- 2-Acyl-sn-glycero-3-phosphoglycerol (n-C18:0) + H2O -> Glycerophosphoglycerol + H+ + octadecanoate (n-C18:0) in the cytoplasm. Lysophospholipase L2 (2-acylglycerophosphoglycerol, n-C18:0) (EC 3.1.1.5), encoded by pldB.
- 2-Acyl-sn-glycero-3-phosphoglycerol (n-C18:1) + H2O -> Glycerophosphoglycerol + H+ + octadecenoate (n-C18:1) in the cytoplasm. Lysophospholipase L2 (2-acylglycerophosphoglycerol, n-C18:1) (EC 3.1.1.5), encoded by pldB.
- H2O + Phosphatidylglycerophosphate (didodecanoyl, n-C12:0) -> Phosphatidylglycerol (didodecanoyl, n-C12:0) + Phosphate in the periplasm. phosphatidylglycerol phosphate phosphatase (periplasm, n-C14:0) (EC 3.1.3.27), encoded by pgpA or pgpB.
- 2 Phosphatidylglycerol (didodecanoyl, n-C12:0) <-> cardiolipin (tetradodecanoyl, n-C12:0) + Glycerol in the periplasm. cardiolipin synthase (periplasmic, n-C12:0), encoded by clsB or clsA.
- cardiolipin (tetradodecanoyl, n-C12:0) + H2O -> H+ + 1,2-didodecanoyl-sn-glycerol 3-phosphate + Phosphatidylglycerol (didodecanoyl, n-C12:0) in the periplasm. cardiolipin hydrolase (periplasm, n-C12:0), no gene assigned.
- H2O + 1,2-didodecanoyl-sn-glycerol 3-phosphate -> 1,2-Diacyl-sn-glycerol (didodecanoyl, n-C12:0) + Phosphate in the periplasm. Phosphatidate phosphatase (periplasmic, n-C12:0) (EC 3.1.3.4), encoded by pgpB.
- H2O + 1,2-didodecanoyl-sn-glycerol 3-phosphate -> 2-dodecanoyl-sn-glycerol 3-phosphate + Dodecanoate (n-C12:0) in the periplasm. Phospholipase A1 (phosphatidate, n-C12:0) (periplasm) (EC 3.1.1.32), encoded by pldA.
- H2O + 1,2-didodecanoyl-sn-glycerol 3-phosphate -> 1-dodecanoyl-sn-glycerol 3-phosphate + Dodecanoate (n-C12:0) + H+ in the periplasm. Phospholipase A2 (phosphatidate, n-C12:0) (periplasm) (EC 3.1.1.4), encoded by pldA.
- 1-dodecanoyl-sn-glycerol 3-phosphate + H2O -> Dodecanoate (n-C12:0) + Glycerol 3-phosphate + H+ in the periplasm. Lysophospholipase L1 (2-acylglycerophosphotidate, n-C12:0) (periplasm) (EC 3.1.1.5), encoded by tesA.
- H2O + Phosphatidylglycerol (didodecanoyl, n-C12:0) -> 2-Acyl-sn-glycero-3-phosphoglycerol (n-C12:0) + Dodecanoate (n-C12:0) + H+ in the periplasm. Phospholipase A1 (phosphatidylglycerol, n-C12:0) (periplasm) (EC 3.1.1.32), encoded by pldA.
- H2O + Phosphatidylglycerol (didodecanoyl, n-C12:0) -> 1-Acyl-sn-glycero-3-phosphoglycerol (n-C12:0) + Dodecanoate (n-C12:0) + H+ in the periplasm. Phospholipase A2 (phosphatidylglycerol, n-C12:0) (periplasm) (EC 3.1.1.4), encoded by pldA.
- 1-Acyl-sn-glycero-3-phosphoglycerol (n-C12:0) + H2O -> Dodecanoate (n-C12:0) + Glycerophosphoglycerol + H+ in the periplasm. Lysophospholipase L1 (2-acylglycerophosphoglycerol, n-C12:0) (periplasm) (EC 3.1.1.5), encoded by tesA.
- Glycerophosphoglycerol + H2O -> Glycerol + Glycerol 3-phosphate + H+ in the periplasm. Glycerophosphodiester phosphodiesterase (Glycerophosphoglycerol) (EC 3.1.4.46), encoded by glpQ.
- 2 Phosphatidylglycerol (ditetradecanoyl, n-C14:0) <-> cardiolipin (tetratetradecanoyl, n-C14:0) + Glycerol in the periplasm. cardiolipin synthase (periplasmic, n-C14:0), encoded by clsA or clsB.
- cardiolipin (tetratetradecanoyl, n-C14:0) + H2O -> H+ + 1,2-ditetradecanoyl-sn-glycerol 3-phosphate + Phosphatidylglycerol (ditetradecanoyl, n-C14:0) in the periplasm. cardiolipin hydrolase (periplasm, n-C14:0), no gene assigned.
- H2O + 1,2-ditetradecanoyl-sn-glycerol 3-phosphate -> 1,2-Diacyl-sn-glycerol (ditetradecanoyl, n-C14:0) + Phosphate in the periplasm. Phosphatidate phosphatase (periplasmic, n-C14:0) (EC 3.1.3.4), encoded by pgpB.
- H2O + 1,2-ditetradecanoyl-sn-glycerol 3-phosphate -> 2-tetradecanoyl-sn-glycerol 3-phosphate + tetradecanoate (n-C14:0) in the periplasm. Phospholipase A1 (phosphatidate, n-C14:0) (periplasm) (EC 3.1.1.32), encoded by pldA.
- H2O + 1,2-ditetradecanoyl-sn-glycerol 3-phosphate -> 1-tetradecanoyl-sn-glycerol 3-phosphate + H+ + tetradecanoate (n-C14:0) in the periplasm. Phospholipase A2 (phosphatidate, n-C14:0) (periplasm) (EC 3.1.1.4), encoded by pldA.
- 1-tetradecanoyl-sn-glycerol 3-phosphate + H2O -> Glycerol 3-phosphate + H+ + tetradecanoate (n-C14:0) in the periplasm. Lysophospholipase L1 (2-acylglycerophosphotidate, n-C14:0) (periplasm) (EC 3.1.1.5), encoded by tesA.
- H2O + Phosphatidylglycerol (ditetradecanoyl, n-C14:0) -> 2-Acyl-sn-glycero-3-phosphoglycerol (n-C14:0) + H+ + tetradecanoate (n-C14:0) in the periplasm. Phospholipase A1 (phosphatidylglycerol, n-C14:0) (periplasm) (EC 3.1.1.32), encoded by pldA.
- H2O + Phosphatidylglycerol (ditetradecanoyl, n-C14:0) -> 1-Acyl-sn-glycero-3-phosphoglycerol (n-C14:0) + H+ + tetradecanoate (n-C14:0) in the periplasm. Phospholipase A2 (phosphatidylglycerol, n-C14:0) (periplasm) (EC 3.1.1.4), encoded by pldA.
- 1-Acyl-sn-glycero-3-phosphoglycerol (n-C14:0) + H2O -> Glycerophosphoglycerol + H+ + tetradecanoate (n-C14:0) in the periplasm. Lysophospholipase L1 (2-acylglycerophosphoglycerol, n-C14:0) (periplasm) (EC 3.1.1.5), encoded by tesA.
- 2 Phosphatidylglycerol (ditetradec-7-enoyl, n-C14:1) <-> cardiolipin (tetratetradec-7-enoyl, n-C14:1) + Glycerol in the periplasm. cardiolipin synthase (periplasmic, n-C14:1), encoded by clsB or clsA.
- cardiolipin (tetratetradec-7-enoyl, n-C14:1) + H2O -> H+ + 1,2-ditetradec-7-enoyl-sn-glycerol 3-phosphate + Phosphatidylglycerol (ditetradec-7-enoyl, n-C14:1) in the periplasm. cardiolipin hydrolase (periplasm, n-C14:1), no gene assigned.
- H2O + 1,2-ditetradec-7-enoyl-sn-glycerol 3-phosphate -> 1,2-Diacyl-sn-glycerol (ditetradec-7-enoyl, n-C14:1) + Phosphate in the periplasm. Phosphatidate phosphatase (periplasmic, n-C14:1) (EC 3.1.3.4), encoded by pgpB.
- H2O + 1,2-ditetradec-7-enoyl-sn-glycerol 3-phosphate -> 2-tetradec-7-enoyl-sn-glycerol 3-phosphate + tetradecenoate (n-C14:1) in the periplasm. Phospholipase A1 (phosphatidate, n-C14:1) (periplasm) (EC 3.1.1.32), encoded by pldA.
- H2O + 1,2-ditetradec-7-enoyl-sn-glycerol 3-phosphate -> 1-tetradec-7-enoyl-sn-glycerol 3-phosphate + H+ + tetradecenoate (n-C14:1) in the periplasm. Phospholipase A2 (phosphatidate, n-C14:1) (periplasm) (EC 3.1.1.4), encoded by pldA.
- 1-tetradec-7-enoyl-sn-glycerol 3-phosphate + H2O -> Glycerol 3-phosphate + H+ + tetradecenoate (n-C14:1) in the periplasm. Lysophospholipase L1 (2-acylglycerophosphotidate, n-C14:1) (periplasm) (EC 3.1.1.5), encoded by tesA.
- H2O + Phosphatidylglycerol (ditetradec-7-enoyl, n-C14:1) -> 2-Acyl-sn-glycero-3-phosphoglycerol (n-C14:1) + H+ + tetradecenoate (n-C14:1) in the periplasm. Phospholipase A1 (phosphatidylglycerol, n-C14:1) (periplasm) (EC 3.1.1.32), encoded by pldA.
- H2O + Phosphatidylglycerol (ditetradec-7-enoyl, n-C14:1) -> 1-Acyl-sn-glycero-3-phosphoglycerol (n-C14:1) + H+ + tetradecenoate (n-C14:1) in the periplasm. Phospholipase A2 (phosphatidylglycerol, n-C14:1) (periplasm) (EC 3.1.1.4), encoded by pldA.
- 1-Acyl-sn-glycero-3-phosphoglycerol (n-C14:1) + H2O -> Glycerophosphoglycerol + H+ + tetradecenoate (n-C14:1) in the periplasm. Lysophospholipase L1 (2-acylglycerophosphoglycerol, n-C14:1) (periplasm) (EC 3.1.1.5), encoded by tesA.
- 2 Phosphatidylglycerol (dihexadecanoyl, n-C16:0) <-> cardiolipin (tetrahexadecanoyl, n-C16:0) + Glycerol in the periplasm. cardiolipin synthase (periplasmic, n-C16:0), encoded by clsB or clsA.
- cardiolipin (tetrahexadecanoyl, n-C16:0) + H2O -> H+ + 1,2-dihexadecanoyl-sn-glycerol 3-phosphate + Phosphatidylglycerol (dihexadecanoyl, n-C16:0) in the periplasm. cardiolipin hydrolase (periplasm, n-C16:0), no gene assigned.
- H2O + 1,2-dihexadecanoyl-sn-glycerol 3-phosphate -> 1,2-Diacyl-sn-glycerol (dihexadecanoyl, n-C16:0) + Phosphate in the periplasm. Phosphatidate phosphatase (periplasmic, n-C16:0) (EC 3.1.3.4), encoded by pgpB.
- H2O + 1,2-dihexadecanoyl-sn-glycerol 3-phosphate -> 2-hexadecanoyl-sn-glycerol 3-phosphate + Hexadecanoate (n-C16:0) in the periplasm. Phospholipase A1 (phosphatidate, n-C16:0) (periplasm) (EC 3.1.1.32), encoded by pldA.
- H2O + 1,2-dihexadecanoyl-sn-glycerol 3-phosphate -> 1-hexadecanoyl-sn-glycerol 3-phosphate + H+ + Hexadecanoate (n-C16:0) in the periplasm. Phospholipase A2 (phosphatidate, n-C16:0) (periplasm) (EC 3.1.1.4), encoded by pldA.
- 1-hexadecanoyl-sn-glycerol 3-phosphate + H2O -> Glycerol 3-phosphate + H+ + Hexadecanoate (n-C16:0) in the periplasm. Lysophospholipase L1 (2-acylglycerophosphotidate, n-C16:0) (periplasm) (EC 3.1.1.5), encoded by tesA.
- H2O + Phosphatidylglycerol (dihexadecanoyl, n-C16:0) -> 2-Acyl-sn-glycero-3-phosphoglycerol (n-C16:0) + H+ + Hexadecanoate (n-C16:0) in the periplasm. Phospholipase A1 (phosphatidylglycerol, n-C16:0) (periplasm) (EC 3.1.1.32), encoded by pldA.
- H2O + Phosphatidylglycerol (dihexadecanoyl, n-C16:0) -> 1-Acyl-sn-glycero-3-phosphoglycerol (n-C16:0) + H+ + Hexadecanoate (n-C16:0) in the periplasm. Phospholipase A2 (phosphatidylglycerol, n-C16:0) (periplasm) (EC 3.1.1.4), encoded by pldA.
- 1-Acyl-sn-glycero-3-phosphoglycerol (n-C16:0) + H2O -> Glycerophosphoglycerol + H+ + Hexadecanoate (n-C16:0) in the periplasm. Lysophospholipase L1 (2-acylglycerophosphoglycerol, n-C16:0) (periplasm) (EC 3.1.1.5), encoded by tesA.
- 2 Phosphatidylglycerol (dihexadec-9-enoyl, n-C16:1) <-> cardiolipin (tetrahexadec-9-enoyl, n-C16:1) + Glycerol in the periplasm. cardiolipin synthase (periplasmic, n-C16:1), encoded by clsA or clsB.
- cardiolipin (tetrahexadec-9-enoyl, n-C16:1) + H2O -> H+ + 1,2-dihexadec-9-enoyl-sn-glycerol 3-phosphate + Phosphatidylglycerol (dihexadec-9-enoyl, n-C16:1) in the periplasm. cardiolipin hydrolase (periplasm, n-C16:1), no gene assigned.
- H2O + 1,2-dihexadec-9-enoyl-sn-glycerol 3-phosphate -> 1,2-Diacyl-sn-glycerol (dihexadec-9-enoyl, n-C16:1) + Phosphate in the periplasm. Phosphatidate phosphatase (periplasmic, n-C16:1) (EC 3.1.3.4), encoded by pgpB.
- H2O + 1,2-dihexadec-9-enoyl-sn-glycerol 3-phosphate -> 2-hexadec-9-enoyl-sn-glycerol 3-phosphate + Hexadecenoate (n-C16:1) in the periplasm. Phospholipase A1 (phosphatidate, n-C16:1) (periplasm) (EC 3.1.1.32), encoded by pldA.
- H2O + 1,2-dihexadec-9-enoyl-sn-glycerol 3-phosphate -> 1-hexadec-9-enoyl-sn-glycerol 3-phosphate + H+ + Hexadecenoate (n-C16:1) in the periplasm. Phospholipase A2 (phosphatidate, n-C16:1) (periplasm) (EC 3.1.1.4), encoded by pldA.
- 1-hexadec-9-enoyl-sn-glycerol 3-phosphate + H2O -> Glycerol 3-phosphate + H+ + Hexadecenoate (n-C16:1) in the periplasm. Lysophospholipase L1 (2-acylglycerophosphotidate, n-C16:1) (periplasm) (EC 3.1.1.5), encoded by tesA.
- H2O + Phosphatidylglycerol (dihexadec-9-enoyl, n-C16:1) -> 2-Acyl-sn-glycero-3-phosphoglycerol (n-C16:1) + H+ + Hexadecenoate (n-C16:1) in the periplasm. Phospholipase A1 (phosphatidylglycerol, n-C16:1) (periplasm) (EC 3.1.1.32), encoded by pldA.
- H2O + Phosphatidylglycerol (dihexadec-9-enoyl, n-C16:1) -> 1-Acyl-sn-glycero-3-phosphoglycerol (n-C16:1) + H+ + Hexadecenoate (n-C16:1) in the periplasm. Phospholipase A2 (phosphatidylglycerol, n-C16:1) (periplasm) (EC 3.1.1.4), encoded by pldA.
- 1-Acyl-sn-glycero-3-phosphoglycerol (n-C16:1) + H2O -> Glycerophosphoglycerol + H+ + Hexadecenoate (n-C16:1) in the periplasm. Lysophospholipase L1 (2-acylglycerophosphoglycerol, n-C16:1) (periplasm) (EC 3.1.1.5), encoded by tesA.
- 2 Phosphatidylglycerol (dioctadecanoyl, n-C18:0) <-> cardiolipin (tetraoctadecanoyl, n-C18:0) + Glycerol in the periplasm. cardiolipin synthase (periplasmic, n-C18:0), encoded by clsB or clsA.
- cardiolipin (tetraoctadecanoyl, n-C18:0) + H2O -> H+ + 1,2-dioctadecanoyl-sn-glycerol 3-phosphate + Phosphatidylglycerol (dioctadecanoyl, n-C18:0) in the periplasm. cardiolipin hydrolase (periplasm, n-C18:0), no gene assigned.
- H2O + 1,2-dioctadecanoyl-sn-glycerol 3-phosphate -> 1,2-Diacyl-sn-glycerol (dioctadecanoyl, n-C18:0) + Phosphate in the periplasm. Phosphatidate phosphatase (periplasmic, n-C18:0) (EC 3.1.3.4), encoded by pgpB.
- H2O + 1,2-dioctadecanoyl-sn-glycerol 3-phosphate -> 2-octadecanoyl-sn-glycerol 3-phosphate + octadecanoate (n-C18:0) in the periplasm. Phospholipase A1 (phosphatidate, n-C18:0) (periplasm) (EC 3.1.1.32), encoded by pldA.
- H2O + 1,2-dioctadecanoyl-sn-glycerol 3-phosphate -> 1-octadecanoyl-sn-glycerol 3-phosphate + H+ + octadecanoate (n-C18:0) in the periplasm. Phospholipase A2 (phosphatidate, n-C18:0) (periplasm) (EC 3.1.1.4), encoded by pldA.
- 1-octadecanoyl-sn-glycerol 3-phosphate + H2O -> Glycerol 3-phosphate + H+ + octadecanoate (n-C18:0) in the periplasm. Lysophospholipase L1 (2-acylglycerophosphotidate, n-C18:0) (periplasm) (EC 3.1.1.5), encoded by tesA.
- H2O + Phosphatidylglycerol (dioctadecanoyl, n-C18:0) -> 2-Acyl-sn-glycero-3-phosphoglycerol (n-C18:0) + H+ + octadecanoate (n-C18:0) in the periplasm. Phospholipase A1 (phosphatidylglycerol, n-C18:0) (periplasm) (EC 3.1.1.32), encoded by pldA.
- H2O + Phosphatidylglycerol (dioctadecanoyl, n-C18:0) -> 1-Acyl-sn-glycero-3-phosphoglycerol (n-C18:0) + H+ + octadecanoate (n-C18:0) in the periplasm. Phospholipase A2 (phosphatidylglycerol, n-C18:0) (periplasm) (EC 3.1.1.4), encoded by pldA.
- 1-Acyl-sn-glycero-3-phosphoglycerol (n-C18:0) + H2O -> Glycerophosphoglycerol + H+ + octadecanoate (n-C18:0) in the periplasm. Lysophospholipase L1 (2-acylglycerophosphoglycerol, n-C18:0) (periplasm) (EC 3.1.1.5), encoded by tesA.
- 2 Phosphatidylglycerol (dioctadec-11-enoyl, n-C18:1) <-> cardiolipin (tetraoctadec-11-enoyl, n-C18:1) + Glycerol in the periplasm. cardiolipin synthase (periplasmic, n-C18:1), encoded by clsB or clsA.
- cardiolipin (tetraoctadec-11-enoyl, n-C18:1) + H2O -> H+ + 1,2-dioctadec-11-enoyl-sn-glycerol 3-phosphate + Phosphatidylglycerol (dioctadec-11-enoyl, n-C18:1) in the periplasm. cardiolipin hydrolase (periplasm, n-C18:1), no gene assigned.
- H2O + 1,2-dioctadec-11-enoyl-sn-glycerol 3-phosphate -> 1,2-Diacyl-sn-glycerol (dioctadec-11-enoyl, n-C18:1) + Phosphate in the periplasm. Phosphatidate phosphatase (periplasmic, n-C18:1) (EC 3.1.3.4), encoded by pgpB.
- H2O + 1,2-dioctadec-11-enoyl-sn-glycerol 3-phosphate -> 2-octadec-11-enoyl-sn-glycerol 3-phosphate + octadecenoate (n-C18:1) in the periplasm. Phospholipase A1 (phosphatidate, n-C18:1) (periplasm) (EC 3.1.1.32), encoded by pldA.
- H2O + 1,2-dioctadec-11-enoyl-sn-glycerol 3-phosphate -> 1-octadec-11-enoyl-sn-glycerol 3-phosphate + H+ + octadecenoate (n-C18:1) in the periplasm. Phospholipase A2 (phosphatidate, n-C18:1) (periplasm) (EC 3.1.1.4), encoded by pldA.
- 1-octadec-11-enoyl-sn-glycerol 3-phosphate + H2O -> Glycerol 3-phosphate + H+ + octadecenoate (n-C18:1) in the periplasm. Lysophospholipase L1 (2-acylglycerophosphotidate, n-C18:1) (periplasm) (EC 3.1.1.5), encoded by tesA.
- H2O + Phosphatidylglycerol (dioctadec-11-enoyl, n-C18:1) -> 2-Acyl-sn-glycero-3-phosphoglycerol (n-C18:1) + H+ + octadecenoate (n-C18:1) in the periplasm. Phospholipase A1 (phosphatidylglycerol, n-C18:1) (periplasm) (EC 3.1.1.32), encoded by pldA.
- H2O + Phosphatidylglycerol (dioctadec-11-enoyl, n-C18:1) -> 1-Acyl-sn-glycero-3-phosphoglycerol (n-C18:1) + H+ + octadecenoate (n-C18:1) in the periplasm. Phospholipase A2 (phosphatidylglycerol, n-C18:1) (periplasm) (EC 3.1.1.4), encoded by pldA.
- 1-Acyl-sn-glycero-3-phosphoglycerol (n-C18:1) + H2O -> Glycerophosphoglycerol + H+ + octadecenoate (n-C18:1) in the periplasm. Lysophospholipase L1 (2-acylglycerophosphoglycerol, n-C18:1) (periplasm) (EC 3.1.1.5), encoded by tesA.
- H2O + Phosphatidylglycerophosphate (ditetradecanoyl, n-C14:0) -> Phosphatidylglycerol (ditetradecanoyl, n-C14:0) + Phosphate in the periplasm. phosphatidylglycerol phosphate phosphatase (periplasm, n-C14:0) (EC 3.1.3.27), encoded by pgpA or pgpB.
- H2O + Phosphatidylglycerophosphate (ditetradec-7-enoyl, n-C14:1) -> Phosphatidylglycerol (ditetradec-7-enoyl, n-C14:1) + Phosphate in the periplasm. phosphatidylglycerol phosphate phosphatase (periplasm, n-C14:1) (EC 3.1.3.27), encoded by pgpA or pgpB.
- H2O + Phosphatidylglycerophosphate (dihexadecanoyl, n-C16:0) -> Phosphatidylglycerol (dihexadecanoyl, n-C16:0) + Phosphate in the periplasm. phosphatidylglycerol phosphate phosphatase (periplasm, n-C16:0) (EC 3.1.3.27), encoded by pgpA or pgpB.
- H2O + Phosphatidylglycerophosphate (dihexadec-9-enoyl, n-C16:1) -> Phosphatidylglycerol (dihexadec-9-enoyl, n-C16:1) + Phosphate in the periplasm. phosphatidylglycerol phosphate phosphatase (periplasm, n-C16:1) (EC 3.1.3.27), encoded by pgpA or pgpB.
- H2O + Phosphatidylglycerophosphate (dioctadecanoyl, n-C18:0) -> Phosphatidylglycerol (dioctadecanoyl, n-C18:0) + Phosphate in the periplasm. phosphatidylglycerol phosphate phosphatase (periplasm, n-C18:0) (EC 3.1.3.27), encoded by pgpA or pgpB.
- H2O + Phosphatidylglycerophosphate (dioctadec-11-enoyl, n-C18:1) -> Phosphatidylglycerol (dioctadec-11-enoyl, n-C18:1) + Phosphate in the periplasm. phosphatidylglycerol phosphate phosphatase (periplasm, n-C18:1) (EC 3.1.3.27), encoded by pgpA or pgpB.
- H2O + phosphatidylethanolamine (didodecanoyl, n-C12:0) -> 2-Acyl-sn-glycero-3-phosphoethanolamine (n-C12:0) + Dodecanoate (n-C12:0) + H+ in the periplasm. Phospholipase A1 (phosphatidylethanolamine, n-C12:0) (periplasm) (EC 3.1.1.32), encoded by pldA.
- H2O + phosphatidylethanolamine (ditetradecanoyl, n-C14:0) -> 2-Acyl-sn-glycero-3-phosphoethanolamine (n-C14:0) + H+ + tetradecanoate (n-C14:0) in the periplasm. Phospholipase A1 (phosphatidylethanolamine, n-C14:0) (periplasm) (EC 3.1.1.32), encoded by pldA.
- H2O + phosphatidylethanolamine (ditetradec-7-enoyl, n-C14:1) -> 2-Acyl-sn-glycero-3-phosphoethanolamine (n-C14:1) + H+ + tetradecenoate (n-C14:1) in the periplasm. Phospholipase A1 (phosphatidylethanolamine, n-C14:1) (periplasm) (EC 3.1.1.32), encoded by pldA.
- H2O + phosphatidylethanolamine (dihexadecanoyl, n-C16:0) -> 2-Acyl-sn-glycero-3-phosphoethanolamine (n-C16:0) + H+ + Hexadecanoate (n-C16:0) in the periplasm. Phospholipase A1 (phosphatidylethanolamine, n-C16:0) (periplasm) (EC 3.1.1.32), encoded by pldA.
- H2O + phosphatidylethanolamine (dihexadec-9enoyl, n-C16:1) -> 2-Acyl-sn-glycero-3-phosphoethanolamine (n-C16:1) + H+ + Hexadecenoate (n-C16:1) in the periplasm. Phospholipase A1 (phosphatidylethanolamine, n-C16:1) (periplasm) (EC 3.1.1.32), encoded by pldA.
- H2O + phosphatidylethanolamine (dioctadecanoyl, n-C18:0) -> 2-Acyl-sn-glycero-3-phosphoethanolamine (n-C18:0) + H+ + octadecanoate (n-C18:0) in the periplasm. Phospholipase A1 (phosphatidylethanolamine, n-C18:0) (periplasm) (EC 3.1.1.32), encoded by pldA.
- H2O + phosphatidylethanolamine (dioctadec-11-enoyl, n-C18:1) -> 2-Acyl-sn-glycero-3-phosphoethanolamine (n-C18:1) + H+ + octadecenoate (n-C18:1) in the periplasm. Phospholipase A1 (phosphatidylethanolamine, n-C18:1) (periplasm) (EC 3.1.1.32), encoded by pldA.
- H2O + phosphatidylethanolamine (didodecanoyl, n-C12:0) -> 1-Acyl-sn-glycero-3-phosphoethanolamine (n-C12:0) + Dodecanoate (n-C12:0) + H+ in the periplasm. Phospholipase A2 (phosphatidylethanolamine, n-C12:0) (periplasm) (EC 3.1.1.4), encoded by pldA.
- 1-Acyl-sn-glycero-3-phosphoethanolamine (n-C12:0) + H2O -> Dodecanoate (n-C12:0) + sn-Glycero-3-phosphoethanolamine + H+ in the periplasm. Lysophospholipase L1 (2-acylglycerophosphoethanolamine, n-C12:0) (periplasm) (EC 3.1.1.5), encoded by tesA.
- sn-Glycero-3-phosphoethanolamine + H2O -> Ethanolamine + Glycerol 3-phosphate + H+ in the periplasm. Glycerophosphodiester phosphodiesterase (Glycerophosphoethanolamine) (EC 3.1.4.46), encoded by glpQ.
- H2O + phosphatidylethanolamine (ditetradecanoyl, n-C14:0) -> 1-Acyl-sn-glycero-3-phosphoethanolamine (n-C14:0) + H+ + tetradecanoate (n-C14:0) in the periplasm. Phospholipase A2 (phosphatidylethanolamine, n-C14:0) (periplasm) (EC 3.1.1.4), encoded by pldA.
- 1-Acyl-sn-glycero-3-phosphoethanolamine (n-C14:0) + H2O -> sn-Glycero-3-phosphoethanolamine + H+ + tetradecanoate (n-C14:0) in the periplasm. Lysophospholipase L1 (2-acylglycerophosphoethanolamine, n-C14:0) (periplasm) (EC 3.1.1.5), encoded by tesA.
- H2O + phosphatidylethanolamine (ditetradec-7-enoyl, n-C14:1) -> 1-Acyl-sn-glycero-3-phosphoethanolamine (n-C14:1) + H+ + tetradecenoate (n-C14:1) in the periplasm. Phospholipase A2 (phosphatidylethanolamine, n-C14:1) (periplasm) (EC 3.1.1.4), encoded by pldA.
- 1-Acyl-sn-glycero-3-phosphoethanolamine (n-C14:1) + H2O -> sn-Glycero-3-phosphoethanolamine + H+ + tetradecenoate (n-C14:1) in the periplasm. Lysophospholipase L1 (2-acylglycerophosphoethanolamine, n-C14:1) (periplasm) (EC 3.1.1.5), encoded by tesA.
- H2O + phosphatidylethanolamine (dihexadecanoyl, n-C16:0) -> 1-Acyl-sn-glycero-3-phosphoethanolamine (n-C16:0) + H+ + Hexadecanoate (n-C16:0) in the periplasm. Phospholipase A2 (phosphatidylethanolamine, n-C16:0) (periplasm) (EC 3.1.1.4), encoded by pldA.
- 1-Acyl-sn-glycero-3-phosphoethanolamine (n-C16:0) + H2O -> sn-Glycero-3-phosphoethanolamine + H+ + Hexadecanoate (n-C16:0) in the periplasm. Lysophospholipase L1 (2-acylglycerophosphoethanolamine, n-C16:0) (periplasm) (EC 3.1.1.5), encoded by tesA.
- H2O + phosphatidylethanolamine (dihexadec-9enoyl, n-C16:1) -> 1-Acyl-sn-glycero-3-phosphoethanolamine (n-C16:1) + H+ + Hexadecenoate (n-C16:1) in the periplasm. Phospholipase A2 (phosphatidylethanolamine, n-C16:1) (periplasm) (EC 3.1.1.4), encoded by pldA.
- 1-Acyl-sn-glycero-3-phosphoethanolamine (n-C16:1) + H2O -> sn-Glycero-3-phosphoethanolamine + H+ + Hexadecenoate (n-C16:1) in the periplasm. Lysophospholipase L1 (2-acylglycerophosphoethanolamine, n-C16:1) (periplasm) (EC 3.1.1.5), encoded by tesA.
- H2O + phosphatidylethanolamine (dioctadecanoyl, n-C18:0) -> 1-Acyl-sn-glycero-3-phosphoethanolamine (n-C18:0) + H+ + octadecanoate (n-C18:0) in the periplasm. Phospholipase A2 (phosphatidylethanolamine, n-C18:0) (periplasm) (EC 3.1.1.4), encoded by pldA.
- 1-Acyl-sn-glycero-3-phosphoethanolamine (n-C18:0) + H2O -> sn-Glycero-3-phosphoethanolamine + H+ + octadecanoate (n-C18:0) in the periplasm. Lysophospholipase L1 (2-acylglycerophosphoethanolamine, n-C18:0) (periplasm) (EC 3.1.1.5), encoded by tesA.
- H2O + phosphatidylethanolamine (dioctadec-11-enoyl, n-C18:1) -> 1-Acyl-sn-glycero-3-phosphoethanolamine (n-C18:1) + H+ + octadecenoate (n-C18:1) in the periplasm. Phospholipase A2 (phosphatidylethanolamine, n-C18:1) (periplasm) (EC 3.1.1.4), encoded by pldA.
- 1-Acyl-sn-glycero-3-phosphoethanolamine (n-C18:1) + H2O -> sn-Glycero-3-phosphoethanolamine + H+ + octadecenoate (n-C18:1) in the periplasm. Lysophospholipase L1 (2-acylglycerophosphoethanolamine, n-C18:1) (periplasm) (EC 3.1.1.5), encoded by tesA.